A KEGG organism pathway
Organism: Thalassotalea sp. PS06 (Prokaryotes > Bacteria > other Gammaproteobacteria > Thalassotalea) (part 2 of 2)
Derived from the reference map by orthology, which does not show that the pathway is active here.

Further reactions:
- trans,trans-Farnesyl diphosphate <=> all-trans-Octaprenyl diphosphate. trans,trans-Farnesyl diphosphate + 5 Isopentenyl diphosphate <=> all-trans-Octaprenyl diphosphate + 5 Diphosphate (R09248, EC 2.5.1.90). Catalysed by octaprenyl-diphosphate synthase: ispB (FNC98_13295).
- Acyl-carrier protein + Malonyl-CoA <=> Malonyl-[acyl-carrier protein]. Malonyl-CoA + Acyl-carrier protein <=> CoA + Malonyl-[acyl-carrier protein] (R01626, EC 2.3.1.39). Catalysed by [acyl-carrier-protein] S-malonyltransferase: fabD (FNC98_07155).
- Acetyl-CoA <=> Malonyl-CoA. ATP + Acetyl-CoA + HCO3- <=> ADP + Orthophosphate + Malonyl-CoA (R00742, EC 6.4.1.2). Catalysed by acetyl-CoA carboxylase, biotin carboxylase subunit: accC (FNC98_14550); acetyl-CoA carboxylase carboxyl transferase subunit alpha: accA (FNC98_10480); acetyl-CoA carboxylase carboxyl transferase subunit beta: FNC98_11140; acetyl-CoA carboxylase biotin carboxyl carrier protein: FNC98_14545.
- Acetaldehyde <=> Acetate. Acetaldehyde + NAD+ + H2O <=> Acetate + NADH + H+ (R00710, EC 1.2.1.3). Catalysed by aldehyde dehydrogenase (NAD+): FNC98_11105.
- Acetate <=> Acetyl-CoA. ATP + Acetate + CoA <=> AMP + Diphosphate + Acetyl-CoA (R00235, EC 6.2.1.1). Catalysed by acetyl-CoA synthetase: acs (FNC98_03680), FNC98_15545.
- Propanoyl-CoA + Acetyl-CoA <=> 2-Methylacetoacetyl-CoA. Propanoyl-CoA + Acetyl-CoA <=> CoA + 2-Methylacetoacetyl-CoA (R00927, EC 2.3.1.16). Catalysed by acetyl-CoA acyltransferase: fadA, fadI.
- cis-beta-D-Glucosyl-2-hydroxycinnamate <=> cis-2-Hydroxycinnamate. cis-beta-D-Glucosyl-2-hydroxycinnamate + H2O <=> cis-2-Hydroxycinnamate + D-Glucose (R04998, EC 3.2.1.21). Catalysed by beta-glucosidase: FNC98_01840, FNC98_03290; beta-glucosidase: FNC98_03280.
- Malonyl-CoA <=> Dodecanoyl-[acyl-carrier protein]. Malonyl-CoA + Acetyl-CoA <=> Dodecanoyl-[acyl-carrier protein] (R11671). Catalysed by 3-oxoacyl-[acyl-carrier protein] reductase: FNC98_00190, FNC98_05275, fabG (FNC98_07160), FNC98_16715; [acyl-carrier-protein] S-malonyltransferase: fabD.
- L-Aspartate <=> Oxaloacetate. L-Aspartate + 2-Oxoglutarate <=> Oxaloacetate + L-Glutamate (R00355, EC 2.6.1.1). Catalysed by aspartate aminotransferase: FNC98_16135.
- Oxaloacetate <=> Phosphoenolpyruvate. ATP + Oxaloacetate <=> ADP + Phosphoenolpyruvate + CO2 (R00341, EC 4.1.1.49). Catalysed by phosphoenolpyruvate carboxykinase (ATP): pckA (FNC98_00830).
- Pyruvate <=> Phosphoenolpyruvate. ATP + Pyruvate + H2O <=> AMP + Phosphoenolpyruvate + Orthophosphate (R00199, EC 2.7.9.2). Catalysed by pyruvate, water dikinase: ppsA (FNC98_07850).
- Pyruvate <=> Phosphoenolpyruvate. ATP + Pyruvate <=> ADP + Phosphoenolpyruvate (R00200, EC 2.7.1.40). Catalysed by pyruvate kinase: pyk (FNC98_08500).
- Pyruvate <=> Acetyl-CoA. Pyruvate + CoA + NAD+ <=> Acetyl-CoA + CO2 + NADH + H+ (R00209, EC 1.2.1.104). Catalysed by pyruvate dehydrogenase E1 component: aceE (FNC98_02785); dihydrolipoyl dehydrogenase: lpdA; pyruvate dehydrogenase E2 component (dihydrolipoyllysine-residue acetyltransferase): aceF (FNC98_02790).
- Pyruvate <=> Acetyl-CoA. 2 Reduced ferredoxin + Acetyl-CoA + CO2 + 2 H+ <=> 2 Oxidized ferredoxin + Pyruvate + CoA (R01196, EC 1.2.7.11). Catalysed by 2-oxoglutarate/2-oxoacid ferredoxin oxidoreductase subunit alpha: FNC98_07415; 2-oxoglutarate/2-oxoacid ferredoxin oxidoreductase subunit beta: FNC98_07410.
- 4-Coumarate <=> 4-Hydroxystyrene. 4-Coumarate <=> 4-Hydroxystyrene + CO2 (R02952, EC 4.1.1.102). Catalysed by flavin prenyltransferase: FNC98_02140.
- Sinapyl alcohol <=> Syringyl lignin (R03919, EC 1.11.1.21). Catalysed by catalase-peroxidase: katG (FNC98_05215), katG (FNC98_13240).
- L-Tyrosine <=> 3-(4-Hydroxyphenyl)pyruvate. L-Tyrosine + 2-Oxoglutarate <=> 3-(4-Hydroxyphenyl)pyruvate + L-Glutamate (R00734, EC 2.6.1.1, 2.6.1.9). Catalysed by aspartate aminotransferase: FNC98_16135; histidinol-phosphate aminotransferase: hisC.
- Coniferyl alcohol <=> Guaiacyl lignin (R02596, EC 1.11.1.21). Catalysed by catalase-peroxidase: katG.
- 4-Coumaryl alcohol <=> p-Hydroxyphenyl lignin (R04007, EC 1.11.1.21). Catalysed by catalase-peroxidase: katG.
- Dimethylallyl diphosphate <=> tRNA containing 6-isopentenyladenosine. Dimethylallyl diphosphate + tRNA adenine <=> Diphosphate + tRNA containing 6-isopentenyladenosine (R01122, EC 2.5.1.75). Catalysed by tRNA dimethylallyltransferase: miaA (FNC98_00955).
- Dimethylallyl diphosphate <=> 1-Hydroxy-2-methyl-2-butenyl 4-diphosphate. Dimethylallyl diphosphate + 2 Oxidized ferredoxin + H2O <=> 1-Hydroxy-2-methyl-2-butenyl 4-diphosphate + 2 Reduced ferredoxin + 2 H+ (R08210, EC 1.17.7.4). Catalysed by 4-hydroxy-3-methylbut-2-en-1-yl diphosphate reductase: ispH.
- L-Valine <=> 3-Methyl-2-oxobutanoic acid. L-Valine + Pyruvate <=> 3-Methyl-2-oxobutanoic acid + L-Alanine (R01215, EC 2.6.1.66). Catalysed by alanine-synthesizing transaminase: FNC98_05825.
- L-Valine <=> 3-Methyl-2-oxobutanoic acid. L-Valine + H2O + NAD+ <=> 3-Methyl-2-oxobutanoic acid + Ammonia + NADH + H+ (R01434, EC 1.4.1.9). Catalysed by leucine dehydrogenase: FNC98_07865.
- L-Isoleucine <=> (S)-3-Methyl-2-oxopentanoic acid. L-Isoleucine + NAD+ + H2O <=> (S)-3-Methyl-2-oxopentanoic acid + Ammonia + NADH + H+ (R02196, EC 1.4.1.9). Catalysed by leucine dehydrogenase: FNC98_07865.
- 2-Oxoglutarate <=> Succinyl-CoA. 2 Reduced ferredoxin + Succinyl-CoA + CO2 + 2 H+ <=> 2 Oxidized ferredoxin + 2-Oxoglutarate + CoA (R01197, EC 1.2.7.11, 1.2.7.3). Catalysed by 2-oxoglutarate/2-oxoacid ferredoxin oxidoreductase subunit alpha: FNC98_07415; 2-oxoglutarate/2-oxoacid ferredoxin oxidoreductase subunit beta: FNC98_07410.
- 2-Oxoglutarate <=> Succinyl-CoA. 2-Oxoglutarate + CoA + NAD+ <=> Succinyl-CoA + CO2 + NADH + H+ (R08549, EC 1.2.1.105). Catalysed by 2-oxoglutarate dehydrogenase E1 component: FNC98_09265; dihydrolipoyl dehydrogenase: lpdA; 2-oxoglutarate dehydrogenase E2 component (dihydrolipoamide succinyltransferase): odhB (FNC98_09260).
- L-Glutamate <=> 2-Oxoglutarate. 2 L-Glutamate + NADP+ <=> L-Glutamine + 2-Oxoglutarate + NADPH + H+ (R00114, EC 1.4.1.13). Catalysed by glutamate synthase (NADPH) large chain: gltB (FNC98_14175); glutamate synthase (NADPH) small chain: FNC98_14180.
- L-Glutamate <=> L-Glutamyl 5-phosphate. ATP + L-Glutamate <=> ADP + L-Glutamyl 5-phosphate (R00239, EC 2.7.2.11). Catalysed by glutamate 5-kinase: proB (FNC98_13975), proB (FNC98_15835).
- L-Glutamate <=> N-Acetyl-L-glutamate. Acetyl-CoA + L-Glutamate <=> CoA + N-Acetyl-L-glutamate (R00259, EC 2.3.1.1). Catalysed by argininosuccinate lyase / amino-acid N-acetyltransferase: argH.
- N-Acetyl-L-glutamate <=> N-Acetyl-L-glutamate 5-phosphate. ATP + N-Acetyl-L-glutamate <=> ADP + N-Acetyl-L-glutamate 5-phosphate (R02649, EC 2.7.2.8). Catalysed by acetylglutamate kinase: argB (FNC98_01040).
- Uroporphyrinogen I <=> Coproporphyrinogen I. Uroporphyrinogen I <=> Coproporphyrinogen I + 4 CO2 (R04972, EC 4.1.1.37). Catalysed by uroporphyrinogen decarboxylase: hemE.
- Heme <=> Heme O. Heme + H2O + trans,trans-Farnesyl diphosphate <=> Heme O + Diphosphate (R07411, EC 2.5.1.141). Catalysed by heme o synthase: FNC98_15370.
- Heme O <=> Heme A. Heme O + H2O + 2 Acceptor <=> Heme A + 2 Reduced acceptor (R07412, EC 1.17.99.9). Catalysed by heme a synthase: FNC98_15365.
- 3-Phospho-D-glycerate <=> 3-Phospho-D-glyceroyl phosphate. ATP + 3-Phospho-D-glycerate <=> ADP + 3-Phospho-D-glyceroyl phosphate (R01512, EC 2.7.2.3). Catalysed by phosphoglycerate kinase: FNC98_10990.
- 3-Phospho-D-glycerate <=> 3-Phosphonooxypyruvate. 3-Phospho-D-glycerate + NAD+ <=> 3-Phosphonooxypyruvate + NADH + H+ (R01513, EC 1.1.1.95). Catalysed by D-3-phosphoglycerate dehydrogenase / 2-oxoglutarate reductase: serA (FNC98_03145).
- L-Serine <=> Pyruvate. L-Serine <=> Pyruvate + Ammonia (R00220, EC 4.3.1.17, 4.3.1.19). Catalysed by L-serine dehydratase: FNC98_10025; threonine dehydratase: ilvA (FNC98_15785).
- L-Serine <=> O-Phospho-L-serine. O-Phospho-L-serine + H2O <=> L-Serine + Orthophosphate (R00582, EC 3.1.3.3). Catalysed by phosphoserine phosphatase: serB (FNC98_04760).
- O-Phospho-L-serine <=> 3-Phosphonooxypyruvate. O-Phospho-L-serine + 2-Oxoglutarate <=> 3-Phosphonooxypyruvate + L-Glutamate (R04173, EC 2.6.1.52). Catalysed by phosphoserine aminotransferase: serC (FNC98_07075).
- L-Cystathionine <=> L-Homocysteine. L-Cystathionine + H2O <=> L-Homocysteine + Ammonia + Pyruvate (R01286, EC 4.4.1.13). Catalysed by cysteine-S-conjugate beta-lyase: FNC98_07640.
- L-Homocysteine <=> L-Methionine. 5-Methyltetrahydrofolate + L-Homocysteine <=> Tetrahydrofolate + L-Methionine (R00946, EC 2.1.1.13). Catalysed by 5-methyltetrahydrofolate--homocysteine methyltransferase: metH (FNC98_04490).
- 2-(2'-Methylthio)ethylmalic acid <=> 3-(2'-Methylthio)ethylmalic acid (R08620, EC 4.2.1.170). Catalysed by 3-isopropylmalate/(R)-2-methylmalate dehydratase large subunit: leuC.
- 2-Oxo-5-methylthiopentanoic acid <=> Homomethionine. 2-Oxo-5-methylthiopentanoic acid + L-Amino acid <=> Homomethionine + 2-Oxo acid (R08622, EC 2.6.1.-). Catalysed by branched-chain amino acid aminotransferase: FNC98_15795, FNC98_16130.
- D-Glycerate <=> 2-Phospho-D-glycerate. D-Glycerate + ATP <=> 2-Phospho-D-glycerate + ADP (R08572, EC 2.7.1.165). Catalysed by glycerate 2-kinase: FNC98_00800.
- 2-Phospho-D-glycerate <=> Phosphoenolpyruvate. 2-Phospho-D-glycerate <=> Phosphoenolpyruvate + H2O (R00658, EC 4.2.1.11). Catalysed by enolase 1/2/3: FNC98_12015.
- 2-Phospho-D-glycerate <=> 3-Phospho-D-glycerate (R01518, EC 5.4.2.11, 5.4.2.12). Catalysed by 2,3-bisphosphoglycerate-dependent phosphoglycerate mutase: FNC98_14790; 2,3-bisphosphoglycerate-independent phosphoglycerate mutase: FNC98_00715.
- Ammonia <=> L-Glutamine. L-Glutamine + H2O <=> L-Glutamate + Ammonia (R00256, EC 6.3.5.5). Catalysed by carbamoyl-phosphate synthase large subunit: carB; carbamoyl-phosphate synthase small subunit: carA.
- L-Proline <=> (S)-1-Pyrroline-5-carboxylate. L-Proline + NAD+ <=> (S)-1-Pyrroline-5-carboxylate + NADH + H+ (R01248, EC 1.5.1.2). Catalysed by pyrroline-5-carboxylate reductase: FNC98_03075, FNC98_13985.
- L-Proline <=> (S)-1-Pyrroline-5-carboxylate. L-Proline + NADP+ <=> (S)-1-Pyrroline-5-carboxylate + NADPH + H+ (R01251, EC 1.5.1.2). Catalysed by pyrroline-5-carboxylate reductase: FNC98_03075, FNC98_13985.
- L-Proline <=> (S)-1-Pyrroline-5-carboxylate. L-Proline + Quinone <=> (S)-1-Pyrroline-5-carboxylate + Hydroquinone (R01253, EC 1.5.5.2). Catalysed by RHH-type transcriptional regulator, proline utilization regulon repressor / proline dehydrogenase / delta 1-pyrroline-5-carboxylate dehydrogenase: putA (FNC98_14065).
- Links D-Glyceraldehyde and D-Glycerate. D-Glyceraldehyde + NAD+ + H2O <=> D-Glycerate + NADH + H+ (R01752, EC 1.2.1.3). Catalysed by aldehyde dehydrogenase (NAD+): FNC98_11105.
- CDP-diacylglycerol <=> Phosphatidylserine. CDP-diacylglycerol + L-Serine <=> CMP + Phosphatidylserine (R01800, EC 2.7.8.8). Catalysed by CDP-diacylglycerol---serine O-phosphatidyltransferase: pssA (FNC98_01350).
- Phosphatidylserine <=> Phosphatidylethanolamine. Phosphatidylserine <=> Phosphatidylethanolamine + CO2 (R02055, EC 4.1.1.65). Catalysed by phosphatidylserine decarboxylase: psd (FNC98_00910).
- Phosphatidate <=> CDP-diacylglycerol. CTP + Phosphatidate <=> Diphosphate + CDP-diacylglycerol (R01799, EC 2.7.7.41). Catalysed by phosphatidate cytidylyltransferase: FNC98_10535.
- Phosphatidate <=> 1-Acyl-sn-glycerol 3-phosphate. Phosphatidate + CoA <=> 1-Acyl-sn-glycerol 3-phosphate + Acyl-CoA (R02241, EC 2.3.1.51). Catalysed by 1-acyl-sn-glycerol-3-phosphate acyltransferase: FNC98_13410.
- 1,2-Diacyl-sn-glycerol <=> Phosphatidate. ATP + 1,2-Diacyl-sn-glycerol <=> ADP + Phosphatidate (R02240, EC 2.7.1.107). Catalysed by diacylglycerol kinase (ATP): FNC98_05970.
- Phosphatidylcholine <=> (9Z,12Z,15Z)-Octadecatrienoic acid. Phosphatidylcholine + H2O <=> 1-Acyl-sn-glycero-3-phosphocholine + (9Z,12Z,15Z)-Octadecatrienoic acid (R07859, EC 3.1.1.4). Catalysed by phospholipase A1/A2: FNC98_00270.
- Phosphatidylcholine <=> (9Z,12Z,15Z)-Octadecatrienoic acid. Phosphatidylcholine + H2O <=> 2-Acyl-sn-glycero-3-phosphocholine + (9Z,12Z,15Z)-Octadecatrienoic acid (R07860, EC 3.1.1.32). Catalysed by phospholipase A1/A2: FNC98_00270.
- ADP <=> ATP. ATP + NDP <=> ADP + Nucleoside triphosphate (R00331, EC 2.7.4.6). Catalysed by nucleoside-diphosphate kinase: FNC98_02870.
- L-Glutamate 5-semialdehyde <=> L-Glutamyl 5-phosphate. L-Glutamate 5-semialdehyde + Orthophosphate + NADP+ <=> L-Glutamyl 5-phosphate + NADPH + H+ (R03313, EC 1.2.1.41). Catalysed by glutamate-5-semialdehyde dehydrogenase: FNC98_13980, FNC98_15830.
- N-Acetyl-L-glutamate 5-semialdehyde <=> N-Acetyl-L-glutamate 5-phosphate. N-Acetyl-L-glutamate 5-semialdehyde + Orthophosphate + NADP+ <=> N-Acetyl-L-glutamate 5-phosphate + NADPH + H+ (R03443, EC 1.2.1.38). Catalysed by N-acetyl-gamma-glutamyl-phosphate reductase: argC (FNC98_01035).
- S-Adenosylmethioninamine + Putrescine <=> Spermidine. S-Adenosylmethioninamine + Putrescine <=> 5'-Methylthioadenosine + Spermidine (R01920, EC 2.5.1.16). Catalysed by spermidine synthase: FNC98_15925.
- sn-Glycerol 3-phosphate <=> Glycerone phosphate. sn-Glycerol 3-phosphate + NAD+ <=> Glycerone phosphate + NADH + H+ (R00842, EC 1.1.1.94). Catalysed by glycerol-3-phosphate dehydrogenase (NAD(P)+): gpsA (FNC98_00735).
- sn-Glycerol 3-phosphate <=> Glycerone phosphate. sn-Glycerol 3-phosphate + NADP+ <=> Glycerone phosphate + NADPH + H+ (R00844, EC 1.1.1.94). Catalysed by glycerol-3-phosphate dehydrogenase (NAD(P)+): gpsA.
- sn-Glycerol 3-phosphate <=> Glycerone phosphate. sn-Glycerol 3-phosphate + FAD <=> Glycerone phosphate + FADH2 (R00848, EC 1.1.5.3). Catalysed by glycerol-3-phosphate dehydrogenase subunit C: FNC98_05375.
- sn-Glycerol 3-phosphate <=> 1-Acyl-sn-glycerol 3-phosphate. sn-Glycerol 3-phosphate + Acyl-CoA <=> 1-Acyl-sn-glycerol 3-phosphate + CoA (R00851, EC 2.3.1.15). Catalysed by glycerol-3-phosphate O-acyltransferase: plsB (FNC98_15285).
- sn-Glycerol 3-phosphate <=> 1-Acyl-sn-glycerol 3-phosphate. Acyl phosphate + sn-Glycerol 3-phosphate <=> 1-Acyl-sn-glycerol 3-phosphate + Orthophosphate (R12241, EC 2.3.1.275). Catalysed by acyl phosphate:glycerol-3-phosphate acyltransferase: plsY (FNC98_13590).
- D-Ribulose 5-phosphate <=> D-Xylulose 5-phosphate (R01529, EC 5.1.3.1). Catalysed by ribulose-phosphate 3-epimerase: FNC98_01210.
- 2-Polyprenyl-6-methoxyphenol <=> 2-Polyprenyl-6-methoxy-1,4-benzoquinone. 2-Polyprenyl-6-methoxyphenol + Oxygen <=> 2-Polyprenyl-6-methoxy-1,4-benzoquinone + H2O (R08773, EC 1.14.13.-). Catalysed by 2-octaprenyl-6-methoxyphenol hydroxylase: ubiH.
- 2-Polyprenyl-6-methoxy-1,4-benzoquinone <=> 2-Polyprenyl-3-methyl-6-methoxy-1,4-benzoquinone. 2-Polyprenyl-6-methoxy-1,4-benzoquinone + S-Adenosyl-L-methionine <=> 2-Polyprenyl-3-methyl-6-methoxy-1,4-benzoquinone + S-Adenosyl-L-homocysteine (R08774). Catalysed by demethylmenaquinone methyltransferase / 2-methoxy-6-polyprenyl-1,4-benzoquinol methylase: ubiE.
- 2-Polyprenyl-3-methyl-6-methoxy-1,4-benzoquinone <=> 2-Polyprenyl-3-methyl-5-hydroxy-6-methoxy-1,4-benzoquinone. 2-Polyprenyl-3-methyl-6-methoxy-1,4-benzoquinone + Reduced acceptor + Oxygen <=> 2-Polyprenyl-3-methyl-5-hydroxy-6-methoxy-1,4-benzoquinone + Acceptor + H2O (R08775, EC 1.14.13.-). Catalysed by 3-demethoxyubiquinol 3-hydroxylase: ubiF.
- D-Fructose 6-phosphate <=> D-Fructose 1,6-bisphosphate. ATP + D-Fructose 6-phosphate <=> ADP + D-Fructose 1,6-bisphosphate (R00756, EC 2.7.1.11). Catalysed by 6-phosphofructokinase 1: FNC98_08505.
- D-Fructose 1,6-bisphosphate <=> Glycerone phosphate + D-Glyceraldehyde 3-phosphate (R01068, EC 4.1.2.13). Catalysed by fructose-bisphosphate aldolase, class II: fbaA (FNC98_00200), FNC98_10995.
- D-Glyceraldehyde 3-phosphate <=> Glycerone phosphate (R01015, EC 5.3.1.1). Catalysed by triosephosphate isomerase (TIM): FNC98_09625.
- D-Glyceraldehyde 3-phosphate <=> 3-Phospho-D-glyceroyl phosphate. D-Glyceraldehyde 3-phosphate + Orthophosphate + NAD+ <=> 3-Phospho-D-glyceroyl phosphate + NADH + H+ (R01061, EC 1.2.1.12). Catalysed by glyceraldehyde 3-phosphate dehydrogenase (phosphorylating): gap (FNC98_07985), FNC98_08000.
- D-Glyceraldehyde 3-phosphate + D-Fructose 6-phosphate <=> D-Erythrose 4-phosphate + D-Xylulose 5-phosphate. D-Fructose 6-phosphate + D-Glyceraldehyde 3-phosphate <=> D-Erythrose 4-phosphate + D-Xylulose 5-phosphate (R01067, EC 2.2.1.1). Catalysed by transketolase: tkt (FNC98_02585).
- D-Glyceraldehyde 3-phosphate + Sedoheptulose 7-phosphate <=> D-Xylulose 5-phosphate + D-Ribose 5-phosphate. Sedoheptulose 7-phosphate + D-Glyceraldehyde 3-phosphate <=> D-Ribose 5-phosphate + D-Xylulose 5-phosphate (R01641, EC 2.2.1.1). Catalysed by transketolase: tkt.
- D-Ribose 5-phosphate <=> 5-Phospho-alpha-D-ribose 1-diphosphate. ATP + D-Ribose 5-phosphate <=> AMP + 5-Phospho-alpha-D-ribose 1-diphosphate (R01049, EC 2.7.6.1). Catalysed by ribose-phosphate pyrophosphokinase: FNC98_10105.
- D-Ribose 5-phosphate <=> D-Ribulose 5-phosphate (R01056, EC 5.3.1.6). Catalysed by ribose 5-phosphate isomerase A: rpiA (FNC98_03150).
- D-Glyceraldehyde 3-phosphate + Sedoheptulose 7-phosphate <=> D-Erythrose 4-phosphate + D-Fructose 6-phosphate. Sedoheptulose 7-phosphate + D-Glyceraldehyde 3-phosphate <=> D-Erythrose 4-phosphate + D-Fructose 6-phosphate (R08575, EC 2.2.1.2). Catalysed by transaldolase: tal (FNC98_03480).
- D-Fructose 6-phosphate <=> D-Fructose 1,6-bisphosphate. D-Fructose 1,6-bisphosphate + H2O <=> D-Fructose 6-phosphate + Orthophosphate (R00762, EC 3.1.3.11). Catalysed by fructose-1,6-bisphosphatase I: FNC98_02125.
- 2-Oxoadipate <=> Glutaryl-CoA. 2-Oxoadipate + CoA + NAD+ <=> Glutaryl-CoA + CO2 + NADH + H+ (R01933, EC 1.2.1.-). Catalysed by dihydrolipoyl dehydrogenase: lpdA; 2-oxoglutarate dehydrogenase E2 component (dihydrolipoamide succinyltransferase): odhB.
- Glutaryl-CoA <=> Crotonoyl-CoA. Glutaryl-CoA + Electron-transferring flavoprotein <=> Crotonoyl-CoA + Reduced electron-transferring flavoprotein + CO2 (R02488, EC 1.3.8.6). Catalysed by glutaryl-CoA dehydrogenase: FNC98_14310.
- Indole <=> L-Tryptophan. L-Serine + Indole <=> L-Tryptophan + H2O (R00674, EC 4.2.1.20). Catalysed by tryptophan synthase alpha chain: trpA; tryptophan synthase beta chain: trpB.
- Agmatine <=> Putrescine. Agmatine + H2O <=> Putrescine + Urea (R01157, EC 3.5.3.11). Catalysed by agmatinase: FNC98_06310.
- Prephenate <=> 3-(4-Hydroxyphenyl)pyruvate. Prephenate + NAD+ <=> 3-(4-Hydroxyphenyl)pyruvate + CO2 + NADH + H+ (R01728, EC 1.3.1.12). Catalysed by chorismate mutase / prephenate dehydrogenase: tyrA.
- Isocitrate <=> 2-Oxoglutarate. Isocitrate + NAD+ <=> 2-Oxoglutarate + CO2 + NADH + H+ (R00709, EC 1.1.1.41). Catalysed by isocitrate dehydrogenase (NAD+): FNC98_10420.
- Isocitrate <=> Oxalosuccinate. Isocitrate + NADP+ <=> Oxalosuccinate + NADPH + H+ (R01899, EC 1.1.1.42). Catalysed by isocitrate dehydrogenase: FNC98_07910.
- Oxalosuccinate <=> 2-Oxoglutarate. Oxalosuccinate <=> 2-Oxoglutarate + CO2 (R00268, EC 1.1.1.42). Catalysed by isocitrate dehydrogenase: FNC98_07910.
- (S)-Malate <=> Fumarate. (S)-Malate <=> Fumarate + H2O (R01082, EC 4.2.1.2). Catalysed by fumarate hydratase, class I: FNC98_10010; fumarate hydratase, class II: FNC98_04115.
- D-Glucose 1-phosphate <=> alpha-D-Glucose 6-phosphate (R00959, EC 5.4.2.2). Catalysed by phosphoglucomutase: FNC98_06885.
- alpha-D-Glucose 6-phosphate <=> beta-D-Glucose 6-phosphate (R02739, EC 5.1.3.15, 5.3.1.9). Catalysed by glucose-6-phosphate 1-epimerase: FNC98_12340; glucose-6-phosphate isomerase: FNC98_02580.
- beta-D-Glucose 6-phosphate <=> D-Glucono-1,5-lactone 6-phosphate. beta-D-Glucose 6-phosphate + NADP+ <=> D-Glucono-1,5-lactone 6-phosphate + NADPH + H+ (R02736, EC 1.1.1.363, 1.1.1.49). Catalysed by glucose-6-phosphate 1-dehydrogenase: zwf (FNC98_08490).
- D-Glucono-1,5-lactone 6-phosphate <=> 6-Phospho-D-gluconate. D-Glucono-1,5-lactone 6-phosphate + H2O <=> 6-Phospho-D-gluconate (R02035, EC 3.1.1.31). Catalysed by 6-phosphogluconolactonase: pgl (FNC98_08485).
- 6-Phospho-D-gluconate <=> D-Ribulose 5-phosphate. 6-Phospho-D-gluconate + NADP+ <=> D-Ribulose 5-phosphate + CO2 + NADPH + H+ (R01528, EC 1.1.1.44). Catalysed by 6-phosphogluconate dehydrogenase: gnd (FNC98_05125), gndA (FNC98_07990).
- 6-Phospho-D-gluconate <=> D-Ribulose 5-phosphate. 6-Phospho-D-gluconate + NAD+ <=> D-Ribulose 5-phosphate + CO2 + NADH + H+ (R10221, EC 1.1.1.343). Catalysed by 6-phosphogluconate dehydrogenase: gnd, gndA.
- beta-D-Glucose 6-phosphate <=> D-Glucono-1,5-lactone 6-phosphate. beta-D-Glucose 6-phosphate + NAD+ <=> D-Glucono-1,5-lactone 6-phosphate + NADH + H+ (R10907, EC 1.1.1.363). Catalysed by glucose-6-phosphate 1-dehydrogenase: zwf.
- alpha-D-Glucose 6-phosphate <=> beta-D-Fructose 6-phosphate (R02740, EC 5.3.1.9). Catalysed by glucose-6-phosphate isomerase: FNC98_02580.
- alpha-D-Glucose 6-phosphate <=> D-Fructose 6-phosphate (R13199, EC 5.3.1.9). Catalysed by glucose-6-phosphate isomerase: FNC98_02580.
- D-Glucose 1-phosphate <=> D-Glucose 6-phosphate (R08639, EC 5.4.2.2). Catalysed by phosphoglucomutase: FNC98_06885.
- D-Glucose 6-phosphate <=> D-Glucose. ATP + D-Glucose <=> ADP + D-Glucose 6-phosphate (R00299, EC 2.7.1.2). Catalysed by glucokinase: FNC98_08475.
- D-Glucose 6-phosphate <=> D-Fructose 6-phosphate (R00771, EC 5.3.1.9). Catalysed by glucose-6-phosphate isomerase: FNC98_02580.
- 1D-myo-Inositol 3-phosphate <=> myo-Inositol. 1D-myo-Inositol 3-phosphate + H2O <=> myo-Inositol + Orthophosphate (R01187, EC 3.1.3.25). Catalysed by myo-inositol-1(or 4)-monophosphatase: suhB (FNC98_04845).
- Starch <=> D-Glucose 1-phosphate. Starch + Orthophosphate <=> Amylose + D-Glucose 1-phosphate (R02111, EC 2.4.1.1). Catalysed by glycogen phosphorylase: FNC98_16500; 4-alpha-glucanotransferase: malQ (FNC98_16485); pullulanase: pulA (FNC98_15950), FNC98_16615.
- L-Homoserine <=> O-Succinyl-L-homoserine. Succinyl-CoA + L-Homoserine <=> CoA + O-Succinyl-L-homoserine (R01777, EC 2.3.1.46). Catalysed by homoserine O-acetyltransferase/O-succinyltransferase: FNC98_03850; homoserine O-succinyltransferase/O-acetyltransferase: metA (FNC98_04485).
- O-Succinyl-L-homoserine <=> Succinate + L-Cystathionine. O-Succinyl-L-homoserine + L-Cysteine <=> L-Cystathionine + Succinate (R03260, EC 2.5.1.48). Catalysed by cystathionine gamma-synthase: metB (FNC98_01015).
- Succinate <=> Succinyl-CoA. ATP + Succinate + CoA <=> ADP + Orthophosphate + Succinyl-CoA (R00405, EC 6.2.1.5). Catalysed by succinyl-CoA synthetase alpha subunit: sucD (FNC98_09250); succinyl-CoA synthetase beta subunit: sucC (FNC98_09255).
- Succinate <=> Fumarate. Quinone + Succinate <=> Hydroquinone + Fumarate (R02164, EC 1.3.5.1). Catalysed by succinate dehydrogenase flavoprotein subunit: sdhA (FNC98_09275); succinate dehydrogenase iron-sulfur subunit: FNC98_09270; succinate dehydrogenase cytochrome b subunit: sdhC (FNC98_09285); succinate dehydrogenase membrane anchor subunit: sdhD (FNC98_09280).
- L-Threonine <=> Glycine. L-Threonine <=> Glycine + Acetaldehyde (R00751, EC 4.1.2.48). Catalysed by threonine aldolase: ltaE (FNC98_05785).
- L-Threonine <=> 2-Oxobutanoate. L-Threonine <=> 2-Oxobutanoate + Ammonia (R00996, EC 4.3.1.19). Catalysed by threonine dehydratase: ilvA.
- Penicillin <=> 6-Aminopenicillanate. Penicillin + H2O <=> Carboxylate + 6-Aminopenicillanate (R02170, EC 3.5.1.11). Catalysed by penicillin G amidase: FNC98_04950.
- Fe-coproporphyrin III <=> Coproporphyrin III. Fe-coproporphyrin III + 2 H+ <=> Coproporphyrin III + Fe2+ (R11329, EC 4.99.1.9). Catalysed by protoporphyrin/coproporphyrin ferrochelatase: FNC98_03950.
- Aminofructose 6-phosphate <=> Iminoerythrose 4-phosphate. Aminofructose 6-phosphate + D-Ribose 5-phosphate <=> Iminoerythrose 4-phosphate + Sedoheptulose 7-phosphate (R06590, EC 2.2.1.1). Catalysed by transketolase: tkt.
- AMP <=> ADP. ATP + AMP <=> 2 ADP (R00127, EC 2.7.4.3). Catalysed by adenylate kinase: FNC98_06085.
- IMP <=> 1-(5'-Phosphoribosyl)-5-formamido-4-imidazolecarboxamide. IMP + H2O <=> 1-(5'-Phosphoribosyl)-5-formamido-4-imidazolecarboxamide (R01127, EC 3.5.4.10). Catalysed by phosphoribosylaminoimidazolecarboxamide formyltransferase / IMP cyclohydrolase: purH (FNC98_01290).
- IMP <=> Xanthosine 5'-phosphate. IMP + NAD+ + H2O <=> Xanthosine 5'-phosphate + NADH + H+ (R01130, EC 1.1.1.205). Catalysed by IMP dehydrogenase: guaB (FNC98_02920).
- Xanthosine 5'-phosphate <=> Xanthine. Xanthosine 5'-phosphate + Diphosphate <=> Xanthine + 5-Phospho-alpha-D-ribose 1-diphosphate (R02142, EC 2.4.2.22). Catalysed by xanthine phosphoribosyltransferase: FNC98_10215.
- Xanthosine 5'-phosphate <=> Xanthosine. Xanthosine 5'-phosphate + H2O <=> Xanthosine + Orthophosphate (R02719, EC 3.1.3.5). Catalysed by 5'/3'-nucleotidase: surE (FNC98_11980).
- Xanthosine <=> Xanthine. Xanthosine + Orthophosphate <=> Xanthine + alpha-D-Ribose 1-phosphate (R02297, EC 2.4.2.1). Catalysed by purine-nucleoside phosphorylase: deoD (FNC98_07765).
- L-Asparagine <=> L-Aspartate. L-Asparagine + H2O <=> L-Aspartate + Ammonia (R00485, EC 3.5.1.1). Catalysed by L-asparaginase: ansA (FNC98_08115); L-asparaginase / beta-aspartyl-peptidase: FNC98_08670.
- Sulfate <=> Adenylyl sulfate. ATP + Sulfate <=> Diphosphate + Adenylyl sulfate (R00529, EC 2.7.7.4). Catalysed by sulfate adenylyltransferase subunit 1: cysN (FNC98_04310); sulfate adenylyltransferase subunit 2: cysD (FNC98_04305).
- L-Asparagine <=> L-Aspartate. ATP + L-Aspartate + L-Glutamine + H2O <=> AMP + Diphosphate + L-Asparagine + L-Glutamate (R00578, EC 6.3.5.4). Catalysed by asparagine synthase (glutamine-hydrolysing): FNC98_07365.
- N-Acetylornithine <=> L-Ornithine. N-Acetylornithine + H2O <=> Acetate + L-Ornithine (R00669, EC 3.5.1.16). Catalysed by acetylornithine deacetylase: argE (FNC98_01030).
- Ethanol <=> Acetaldehyde. Ethanol + NAD+ <=> Acetaldehyde + NADH + H+ (R00754, EC 1.1.1.1). Catalysed by S-(hydroxymethyl)glutathione dehydrogenase / alcohol dehydrogenase: FNC98_15105.
- 5-Phosphoribosylamine <=> 5-Phospho-alpha-D-ribose 1-diphosphate. 5-Phosphoribosylamine + Diphosphate + L-Glutamate <=> L-Glutamine + 5-Phospho-alpha-D-ribose 1-diphosphate + H2O (R01072, EC 2.4.2.14). Catalysed by amidophosphoribosyltransferase: purF (FNC98_11120).
- L-Leucine <=> 4-Methyl-2-oxopentanoate. L-Leucine + H2O + NAD+ <=> 4-Methyl-2-oxopentanoate + Ammonia + NADH + H+ (R01088, EC 1.4.1.9). Catalysed by leucine dehydrogenase: FNC98_07865.
- L-Leucine <=> 4-Methyl-2-oxopentanoate. L-Leucine + 2-Oxoglutarate <=> 4-Methyl-2-oxopentanoate + L-Glutamate (R01090, EC 2.6.1.42). Catalysed by branched-chain amino acid aminotransferase: FNC98_15795, FNC98_16130.
- Butanoyl-CoA <=> Crotonoyl-CoA. Butanoyl-CoA + NAD+ <=> Crotonoyl-CoA + NADH + H+ (R01171, EC 1.3.1.44). Catalysed by enoyl-[acyl-carrier protein] reductase / trans-2-enoyl-CoA reductase (NAD+): FNC98_04675.
- alpha-D-Glucose <=> beta-D-Glucose (R01602, EC 5.1.3.3). Catalysed by aldose 1-epimerase: FNC98_14240.
- beta-D-Glucose <=> beta-D-Glucose 6-phosphate. ATP + beta-D-Glucose <=> ADP + beta-D-Glucose 6-phosphate (R01600, EC 2.7.1.2). Catalysed by glucokinase: FNC98_08475.
- Apo-[acyl-carrier protein] <=> Acyl-carrier protein. CoA + Apo-[acyl-carrier protein] <=> Adenosine 3',5'-bisphosphate + Acyl-carrier protein (R01625, EC 2.7.8.7). Catalysed by holo-[acyl-carrier protein] synthase: FNC98_12060.
- alpha-D-Glucose <=> alpha-D-Glucose 6-phosphate. ATP + alpha-D-Glucose <=> ADP + alpha-D-Glucose 6-phosphate (R01786, EC 2.7.1.2). Catalysed by glucokinase: FNC98_08475.
- (S)-3-Hydroxybutanoyl-CoA <=> Acetoacetyl-CoA. (S)-3-Hydroxybutanoyl-CoA + NAD+ <=> Acetoacetyl-CoA + NADH + H+ (R01975, EC 1.1.1.35). Catalysed by 3-hydroxyacyl-CoA dehydrogenase / enoyl-CoA hydratase / 3-hydroxybutyryl-CoA epimerase: fadJ (FNC98_10755); 3-hydroxyacyl-CoA dehydrogenase / enoyl-CoA hydratase / 3-hydroxybutyryl-CoA epimerase / enoyl-CoA isomerase: fadB (FNC98_02075).
- N-Acetylornithine <=> N-Acetyl-L-glutamate 5-semialdehyde. N-Acetylornithine + 2-Oxoglutarate <=> N-Acetyl-L-glutamate 5-semialdehyde + L-Glutamate (R02283, EC 2.6.1.11). Catalysed by acetylornithine/N-succinyldiaminopimelate aminotransferase: FNC98_14585.
- Prunasin <=> Mandelonitrile. Prunasin + H2O <=> Mandelonitrile + D-Glucose (R02558, EC 3.2.1.21). Catalysed by beta-glucosidase: FNC98_01840, FNC98_03290; beta-glucosidase: FNC98_03280.
- Prunasin <=> Amygdalin. Prunasin + D-Glucose <=> Amygdalin + H2O (R02985, EC 3.2.1.21). Catalysed by beta-glucosidase: FNC98_01840, FNC98_03290; beta-glucosidase: FNC98_03280.
- (S)-3-Hydroxybutanoyl-CoA <=> Crotonoyl-CoA. (S)-3-Hydroxybutanoyl-CoA <=> Crotonoyl-CoA + H2O (R03026, EC 4.2.1.17). Catalysed by 3-hydroxyacyl-CoA dehydrogenase / enoyl-CoA hydratase / 3-hydroxybutyryl-CoA epimerase: fadJ; 3-hydroxyacyl-CoA dehydrogenase / enoyl-CoA hydratase / 3-hydroxybutyryl-CoA epimerase / enoyl-CoA isomerase: fadB.
- Links (S)-2-Methylbutanoyl-CoA and CoA. (S)-2-Methylbutanoyl-CoA + Enzyme N6-(dihydrolipoyl)lysine <=> CoA + [Dihydrolipoyllysine-residue (2-methylpropanoyl)transferase] S-(2-methylbutanoyl)dihydrolipoyllysine (R03174, EC 2.3.1.168). Catalysed by 2-oxoisovalerate dehydrogenase E2 component (dihydrolipoyl transacylase): FNC98_06925.
- 5-Phosphoribosylamine <=> 5'-Phosphoribosylglycinamide. ATP + 5-Phosphoribosylamine + Glycine <=> ADP + Orthophosphate + 5'-Phosphoribosylglycinamide (R04144, EC 6.3.4.13). Catalysed by phosphoribosylamine---glycine ligase: purD (FNC98_01300).
- 5'-Phosphoribosylglycinamide <=> 5'-Phosphoribosyl-N-formylglycinamide. 10-Formyltetrahydrofolate + 5'-Phosphoribosylglycinamide <=> Tetrahydrofolate + 5'-Phosphoribosyl-N-formylglycinamide (R04325, EC 2.1.2.2). Catalysed by phosphoribosylglycinamide formyltransferase 1: purN (FNC98_09190).
- 5'-Phosphoribosyl-N-formylglycinamide <=> 2-(Formamido)-N1-(5'-phosphoribosyl)acetamidine. ATP + 5'-Phosphoribosyl-N-formylglycinamide + L-Glutamine + H2O <=> ADP + Orthophosphate + 2-(Formamido)-N1-(5'-phosphoribosyl)acetamidine + L-Glutamate (R04463, EC 6.3.5.3). Catalysed by phosphoribosylformylglycinamidine synthase: purL (FNC98_03035).
- 2-(Formamido)-N1-(5'-phosphoribosyl)acetamidine <=> Aminoimidazole ribotide. ATP + 2-(Formamido)-N1-(5'-phosphoribosyl)acetamidine <=> ADP + Orthophosphate + Aminoimidazole ribotide (R04208, EC 6.3.3.1). Catalysed by phosphoribosylformylglycinamidine cyclo-ligase: purM (FNC98_09185).
- Aminoimidazole ribotide <=> 5-Carboxyamino-1-(5-phospho-D-ribosyl)imidazole. ATP + Aminoimidazole ribotide + HCO3- <=> ADP + Orthophosphate + 5-Carboxyamino-1-(5-phospho-D-ribosyl)imidazole (R07404, EC 6.3.4.18). Catalysed by 5-(carboxyamino)imidazole ribonucleotide synthase: FNC98_00105.
- 5-Carboxyamino-1-(5-phospho-D-ribosyl)imidazole <=> 1-(5-Phospho-D-ribosyl)-5-amino-4-imidazolecarboxylate (R07405, EC 5.4.99.18). Catalysed by 5-(carboxyamino)imidazole ribonucleotide mutase: purE (FNC98_00110).
- 1-(5-Phospho-D-ribosyl)-5-amino-4-imidazolecarboxylate <=> 1-(5'-Phosphoribosyl)-5-amino-4-(N-succinocarboxamide)-imidazole. ATP + 1-(5-Phospho-D-ribosyl)-5-amino-4-imidazolecarboxylate + L-Aspartate <=> ADP + Orthophosphate + 1-(5'-Phosphoribosyl)-5-amino-4-(N-succinocarboxamide)-imidazole (R04591, EC 6.3.2.6). Catalysed by phosphoribosylaminoimidazole-succinocarboxamide synthase: FNC98_08875.
- 1-(5'-Phosphoribosyl)-5-amino-4-(N-succinocarboxamide)-imidazole <=> 1-(5'-Phosphoribosyl)-5-amino-4-imidazolecarboxamide. 1-(5'-Phosphoribosyl)-5-amino-4-(N-succinocarboxamide)-imidazole <=> Fumarate + 1-(5'-Phosphoribosyl)-5-amino-4-imidazolecarboxamide (R04559, EC 4.3.2.2). Catalysed by adenylosuccinate lyase: purB (FNC98_07885).
- 1-(5'-Phosphoribosyl)-5-amino-4-imidazolecarboxamide <=> 1-(5'-Phosphoribosyl)-5-formamido-4-imidazolecarboxamide. 10-Formyltetrahydrofolate + 1-(5'-Phosphoribosyl)-5-amino-4-imidazolecarboxamide <=> Tetrahydrofolate + 1-(5'-Phosphoribosyl)-5-formamido-4-imidazolecarboxamide (R04560, EC 2.1.2.3). Catalysed by phosphoribosylaminoimidazolecarboxamide formyltransferase / IMP cyclohydrolase: purH.
- (2S,3S)-3-Hydroxy-2-methylbutanoyl-CoA <=> 2-Methylacetoacetyl-CoA. (2S,3S)-3-Hydroxy-2-methylbutanoyl-CoA + NAD+ <=> 2-Methylacetoacetyl-CoA + NADH + H+ (R04203, EC 1.1.1.35). Catalysed by 3-hydroxyacyl-CoA dehydrogenase / enoyl-CoA hydratase / 3-hydroxybutyryl-CoA epimerase: fadJ; 3-hydroxyacyl-CoA dehydrogenase / enoyl-CoA hydratase / 3-hydroxybutyryl-CoA epimerase / enoyl-CoA isomerase: fadB.
- (2S,3S)-3-Hydroxy-2-methylbutanoyl-CoA <=> 2-Methylbut-2-enoyl-CoA. (2S,3S)-3-Hydroxy-2-methylbutanoyl-CoA <=> 2-Methylbut-2-enoyl-CoA + H2O (R04204, EC 4.2.1.17). Catalysed by 3-hydroxyacyl-CoA dehydrogenase / enoyl-CoA hydratase / 3-hydroxybutyryl-CoA epimerase: fadJ; 3-hydroxyacyl-CoA dehydrogenase / enoyl-CoA hydratase / 3-hydroxybutyryl-CoA epimerase / enoyl-CoA isomerase: fadB.
- 2-Octaprenyl-6-methoxy-1,4-benzoquinone <=> 2-Octaprenyl-3-methyl-6-methoxy-1,4-benzoquinone. 2-Octaprenyl-6-methoxy-1,4-benzoquinone + S-Adenosyl-L-methionine <=> 2-Octaprenyl-3-methyl-6-methoxy-1,4-benzoquinone + S-Adenosyl-L-homocysteine (R04990). Catalysed by demethylmenaquinone methyltransferase / 2-methoxy-6-polyprenyl-1,4-benzoquinol methylase: ubiE.
- 2-Octaprenyl-3-methyl-5-hydroxy-6-methoxy-1,4-benzoquinone <=> Ubiquinone-8. 2-Octaprenyl-3-methyl-5-hydroxy-6-methoxy-1,4-benzoquinone + S-Adenosyl-L-methionine <=> Ubiquinone-8 + S-Adenosyl-L-homocysteine (R05614, EC 2.1.1.64). Catalysed by 2-polyprenyl-6-hydroxyphenyl methylase / 3-demethylubiquinone-9 3-methyltransferase: ubiG.
- UDP-glucose <=> D-Glucose 1-phosphate. UTP + D-Glucose 1-phosphate <=> Diphosphate + UDP-glucose (R00289, EC 2.7.7.9). Catalysed by UTP--glucose-1-phosphate uridylyltransferase: galU (FNC98_10720).
- Sucrose <=> D-Fructose. Sucrose + H2O <=> D-Fructose + D-Glucose (R00801, EC 3.2.1.20). Catalysed by alpha-glucosidase: FNC98_15945.
- (S)-3-Methyl-2-oxopentanoic acid + Enzyme N6-(lipoyl)lysine <=> [Dihydrolipoyllysine-residue (2-methylpropanoyl)transferase] S-(2-methylbutanoyl)dihydrolipoyllysine + CO2 (R04225, EC 1.2.4.4). Catalysed by 2-oxoisovalerate dehydrogenase E1 component subunit alpha: FNC98_06915; 2-oxoisovalerate dehydrogenase E1 component subunit beta: FNC98_06920.
- Enzyme N6-(dihydrolipoyl)lysine + NAD+ <=> Enzyme N6-(lipoyl)lysine + NADH + H+ (R07618, EC 1.8.1.4). Catalysed by dihydrolipoyl dehydrogenase: lpdA.

Other genes on the map:
- glpE (FNC98_15125): thiosulfate sulfurtransferase GlpE [K02439; EC 2.8.1.1]
- plsX (FNC98_07145): phosphate acyltransferase PlsX [K03621; EC 2.3.1.274]

The pathway described above: Biosynthesis of secondary metabolites - Thalassotalea sp. PS06
KEGG pathway thap01110

Modules complete in this genome:
- Valine/isoleucine biosynthesis, pyruvate => valine / 2-oxobutanoate => isoleucine (M00019)
- Cysteine biosynthesis, serine => cysteine (M00021)
- Shikimate pathway, phosphoenolpyruvate + erythrose-4P => chorismate (M00022)
- Tryptophan biosynthesis, chorismate => tryptophan (M00023)
- Riboflavin biosynthesis, plants and bacteria, GTP => riboflavin/FMN/FAD (M00125)
- C10-C20 isoprenoid biosynthesis, bacteria (M00364)
- Histidine biosynthesis, PRPP => histidine (M00026)
- Ubiquinone biosynthesis, prokaryotes, chorismate (+ polyprenyl-PP) => ubiquinol (M00117)
- Threonine biosynthesis, aspartate => homoserine => threonine (M00018)
- Heme biosynthesis, plants and bacteria, glutamate => heme (M00121)
- C5 isoprenoid biosynthesis, non-mevalonate pathway (M00096)
- Leucine biosynthesis, 2-oxoisovalerate => 2-oxoisocaproate (M00432)
- Siroheme biosynthesis, glutamyl-tRNA => siroheme (M00846)
- dTDP-L-Rha biosynthesis, Glc-1P => dTDP-L-Rha (M00793)
